59310.0 (lanl/friendlyNets): ubiquinol-8 biosynthesis (eukaryotic)
Organism: Streptococcus macedonicus
3 reactions.
The model file names no subsystems; reactions are grouped by the subsystem or pathway that their identifiers have in BiGG, VMH, KEGG or MetaCyc, so a group may be only a fragment of its pathway.

1. RXN-9277 (rxn25474_c0), EC 1.14.13.-
   NADPH + O2 + H+ + 3-Octaprenyl-4-hydroxybenzoate → 3,4-dihydroxy-5-all-trans-octaprenylbenzoate + H2O + NADP  (cytosol)

2. 3-octaprenyl-4,5-dihydroxybenzoate methyltransferase (rxn22114_c0), EC 2.1.1.114
   S-Adenosyl-L-methionine + 3,4-dihydroxy-5-all-trans-octaprenylbenzoate → S-Adenosyl-homocysteine + H+ + 3-(3,7,11,15,19,23-octamethyltetracosa-2,6,10,14,18,22-hexaenyl) -4-hydroxy-5-methoxy-benzoic acid  (cytosol)

3. RXN-9283 (rxn25479_c0), EC 4.1.1.-
   3-(3,7,11,15,19,23-octamethyltetracosa-2,6,10,14,18,22-hexaenyl) -4-hydroxy-5-methoxy-benzoic acid + H+ → CO2 + 2-Octaprenyl-6-methoxyphenol  (cytosol)